# Cardiolipin Biosynthesis CL(i-12:0/18:2(9Z,11Z)/a-25:0/a-15:0)[rac] (PW359388)

Organism: Homo sapiens
Category: Metabolic

## Summary
Cardiolipin (CL) is an important component of the inner mitochondrial membrane where it constitutes about 20% of the total lipid composition. It is essential for the optimal function of numerous enzymes that are involved in mitochondrial energy metabolism (Wikipedia). Cardiolipin biosynthesis occurs mainly in the mitochondria, but there also exists an alternative synthesis route for CDP-diacylglycerol that takes place in the endoplasmic reticulum. This second route may supplement this pathway. All membrane-localized enzymes are coloured dark green in the image. First, dihydroxyacetone phosphate (or glycerone phosphate) from glycolysis is used by the cytosolic enzyme glycerol-3-phosphate dehydrogenase [NAD(+)] to synthesize sn-glycerol 3-phosphate. Second, the mitochondrial outer membrane enzyme glycerol-3-phosphate acyltransferase esterifies an acyl-group to the sn-1 position of sn-glycerol 3-phosphate to form 1-acyl-sn-glycerol 3-phosphate (lysophosphatidic acid or LPA). Third, the enzyme 1-acyl-sn-glycerol-3-phosphate acyltransferase converts LPA into phosphatidic acid (PA or 1,2-diacyl-sn-glycerol 3-phosphate) by esterifying an acyl-group to the sn-2 position of the glycerol backbone. PA is then transferred to the inner mitochondrial membrane to continue cardiolipin synthesis. Fourth, magnesium-dependent phosphatidate cytidylyltransferase catalyzes the conversion of PA into CDP-diacylglycerol. Fifth, CDP-diacylglycerol--glycerol-3-phosphate 3-phosphatidyltransferase synthesizes phosphatidylglycerophosphate (PGP). Sixth, phosphatidylglycerophosphatase and protein-tyrosine phosphatase dephosphorylates PGP to form phosphatidylglycerol (PG). Last, cardiolipin synthase catalyzes the synthesis of cardiolipin by transferring a phosphatidyl group from a second CDP-diacylglycerol to PG. It requires a divalent metal cation cofactor.

## Proteins
Glycerol-3-phosphate dehydrogenase [NAD(+)], cytoplasmic (GPD1, P21695); 1-Acyl-sn-glycerol-3-phosphate acyltransferase epsilon (AGPAT5, Q9NUQ2); Phosphatidate cytidylyltransferase 2 (CDS2, O95674); CDP-diacylglycerol--glycerol-3-phosphate 3-phosphatidyltransferase, mitochondrial (PGS1, Q32NB8); Phosphatidylglycerophosphatase and protein-tyrosine phosphatase 1 (PTPMT1, Q8WUK0); Cardiolipin synthase (CRLS1, Q9UJA2); Glycerol-3-phosphate acyltransferase

## Genes in the diagram
GPAM

## Metabolites
(9Z,11Z)-Octadecadienoyl-CoA; CDP-DG(a-25:0/a-15:0); CDP-DG(i-12:0/18:2(9Z,11Z)); Coenzyme A; Cytidine monophosphate; Cytidine triphosphate; Dihydroxyacetone phosphate; Glycerol 3-phosphate; Hydrogen Ion; Isododecanoyl-CoA; LysoPA(i-12:0/0:0); NAD; NADH; PA(i-12:0/18:2(9Z,11Z)); PG(16:0/16:0); PGP(i-12:0/18:2(9Z,11Z)); Phosphate; Pyrophosphate; Water

## Reactions among these elements
1. Dihydroxyacetone phosphate + NADH => Glycerol 3-phosphate + NAD; enzyme: Glycerol-3-phosphate dehydrogenase [NAD(+)], cytoplasmic (GPD1)
2. Isododecanoyl-CoA + Glycerol 3-phosphate => Coenzyme A + LysoPA(i-12:0/0:0); enzyme: Glycerol-3-phosphate acyltransferase (GPAM)
3. LysoPA(i-12:0/0:0) + (9Z,11Z)-Octadecadienoyl-CoA => PA(i-12:0/18:2(9Z,11Z)) + Coenzyme A; enzyme: 1-Acyl-sn-glycerol-3-phosphate acyltransferase epsilon (AGPAT5)
4. Cytidine triphosphate + PA(i-12:0/18:2(9Z,11Z)) => Pyrophosphate + CDP-DG(i-12:0/18:2(9Z,11Z)); enzyme: Phosphatidate cytidylyltransferase 2 (CDS2)
5. CDP-DG(i-12:0/18:2(9Z,11Z)) + Glycerol 3-phosphate => PGP(i-12:0/18:2(9Z,11Z)) + Cytidine monophosphate; enzyme: CDP-diacylglycerol--glycerol-3-phosphate 3-phosphatidyltransferase, mitochondrial (PGS1)

## References
PMID 16678169, PMID 21173190, PMID 22409430, PMID 16460752